Cardiolipin Biosynthesis CL(a-13:0/i-15:0/i-18:0/i-24:0) (SMP0046455, PW047361)

Organism: Homo sapiens
Category: Disease

Summary
Cardiolipin (CL) is an important component of the inner mitochondrial membrane where it constitutes about 20% of the total lipid composition. It is essential for the optimal function of numerous enzymes that are involved in mitochondrial energy metabolism. (Wikipedia) Cardiolipin biosynthesis occurs mainly in the mitochondria, but there also exists an alternative synthesis route for CDP-diacylglycerol that takes place in the endoplasmic reticulum. This second route may supplement this pathway. All membrane-localized enzymes are coloured dark green in the image. First, dihydroxyacetone phosphate (or glycerone phosphate) from glycolysis is used by the cytosolic enzyme glycerol-3-phosphate dehydrogenase [NAD(+)] to synthesize sn-glycerol 3-phosphate. Second, the mitochondrial outer membrane enzyme glycerol-3-phosphate acyltransferase esterifies an acyl-group to the sn-1 position of sn-glycerol 3-phosphate to form 1-acyl-sn-glycerol 3-phosphate (lysophosphatidic acid or LPA). Third, the enzyme 1-acyl-sn-glycerol-3-phosphate acyltransferase converts LPA into phosphatidic acid (PA or 1,2-diacyl-sn-glycerol 3-phosphate) by esterifying an acyl-group to the sn-2 position of the glycerol backbone. PA is then transferred to the inner mitochondrial membrane to continue cardiolipin synthesis. Fourth, magnesium-dependent phosphatidate cytidylyltransferase catalyzes the conversion of PA into CDP-diacylglycerol. Fifth, CDP-diacylglycerol--glycerol-3-phosphate 3-phosphatidyltransferase synthesizes phosphatidylglycerophosphate (PGP). Sixth, phosphatidylglycerophosphatase and protein-tyrosine phosphatase dephosphorylates PGP to form phosphatidylglycerol (PG). Last, cardiolipin synthase catalyzes the synthesis of cardiolipin by transferring a phosphatidyl group from a second CDP-diacylglycerol to PG. It requires a divalent metal cation cofactor. Newly synthesized cardiolipins undergo remodeling, a process carried out by the enzyme tafazzin. A mutated tafazzin gene disrupts this post-synthetic remodeling and causes Barth syndrome (BTHS), an X-linked human disease (PMID: 16973164). BTHS patients seem to lack acyl specificity and consequently, many potential cardiolipin species can exist (PMID: 16226238).

Reactions and transport
1. NADH + Dihydroxyacetone phosphate + Hydrogen Ion => NAD + Glycerol 3-phosphate; enzyme: Glycerol-3-phosphate dehydrogenase [NAD(+)], cytoplasmic (GPD1)
2. Anteisotridecanoyl-CoA + Glycerol 3-phosphate => Coenzyme A + LPA(a-13:0/0:0); enzyme: Glycerol-3-phosphate acyltransferase 1, mitochondrial (GPAM)
3. Isopentadecanoyl-CoA + LPA(a-13:0/0:0) => Coenzyme A + PA(a-13:0/i-15:0); enzyme: 1-acyl-sn-glycerol-3-phosphate acyltransferase epsilon (AGPAT5)
4. Cytidine triphosphate + PA(a-13:0/i-15:0) => CDP-DG(a-13:0/i-15:0) + Pyrophosphate; enzyme: Phosphatidate cytidylyltransferase 2 (CDS2); EC 2.7.7.41
5. CDP-DG(a-13:0/i-15:0) + Glycerol 3-phosphate => Cytidine monophosphate + PGP(a-13:0/i-15:0); enzyme: CDP-diacylglycerol--glycerol-3-phosphate 3-phosphatidyltransferase, mitochondrial (PGS1); EC 2.7.8.5
6. Water + PGP(a-13:0/i-15:0) => PG(a-13:0/i-15:0) + Phosphate; enzyme: Phosphatidylglycerophosphatase and protein-tyrosine phosphatase 1 (PTPMT1)
7. CDP-DG(i-18:0/i-24:0) + PG(a-13:0/i-15:0) => Cytidine monophosphate + CL(a-13:0/i-15:0/i-18:0/i-24:0); enzyme: Cardiolipin synthase (CRLS1)

Linked pathways
Glycolysis via Dihydroxyacetone phosphate

Proteins
Phosphatidate cytidylyltransferase 2 (CDS2, O95674); Cardiolipin synthase (CRLS1, Q9UJA2); CDP-diacylglycerol--glycerol-3-phosphate 3-phosphatidyltransferase, mitochondrial (PGS1, Q32NB8); Glycerol-3-phosphate acyltransferase 1, mitochondrial (GPAM, Q9HCL2); Glycerol-3-phosphate dehydrogenase [NAD(+)], cytoplasmic (GPD1, P21695); Phosphatidylglycerophosphatase and protein-tyrosine phosphatase 1 (PTPMT1, Q8WUK0); 1-acyl-sn-glycerol-3-phosphate acyltransferase epsilon (AGPAT5, Q9NUQ2)

Metabolites
Anteisotridecanoyl-CoA; CDP-DG(a-13:0/i-15:0); CDP-DG(i-18:0/i-24:0); CL(a-13:0/i-15:0/i-18:0/i-24:0); Coenzyme A; Cytidine monophosphate; Cytidine triphosphate; Dihydroxyacetone phosphate; Glycerol 3-phosphate; Hydrogen Ion; Isopentadecanoyl-CoA; LPA(a-13:0/0:0); NAD; NADH; PA(a-13:0/i-15:0); PG(a-13:0/i-15:0); PGP(a-13:0/i-15:0); Phosphate; Pyrophosphate; Water

References
PMID 16678169, PMID 21173190, PMID 22409430, PMID 18238778, PMID 16460752, PMID 24549054, PMID 7772607, PMID 14702039, PMID 17974005